Lactobacillus salivarius strain JCM 1040 (Tjmoutinho/Lactobacillus): genome-scale metabolic model of Ligilactobacillus salivarius
File 1624.55.xml in the GitHub repository Tjmoutinho/Lactobacillus.

The model has 1021 reactions, 1098 metabolites and 508 genes. Metabolites by compartment: cytosol 1009, extracellular 89.
The model file names no subsystems; reactions are grouped by the subsystem or pathway that their identifiers have in BiGG, VMH, KEGG or MetaCyc, so a group may be only a fragment of its pathway.

Subsystems (reactions, genes):
- Reactions with no subsystem: 274, 204
- Transport: 96, 69
- Exchange and demand reactions: 90, 0
- Purine metabolism: 44, 34
- Pyrimidine metabolism: 39, 35
- Glycolysis / Gluconeogenesis: 22, 27
- Fatty acid biosynthesis: 18, 6
- Glycine, serine and threonine metabolism: 17, 20
- Amino sugar and nucleotide sugar metabolism: 16, 19
- Porphyrin and chlorophyll metabolism: 16, 2
- Arginine and proline metabolism: 15, 17
- Galactose metabolism: 13, 15
- Cysteine and methionine metabolism: 13, 13
- Pentose phosphate pathway: 13, 18
- Alanine, aspartate and glutamate metabolism: 12, 15
- Pantothenate and CoA biosynthesis: 11, 6
- Glycerophospholipid metabolism: 10, 9
- One carbon pool by folate: 10, 6
- Terpenoid backbone biosynthesis: 9, 8
- Ubiquinone and other terpenoid-quinone biosynthesis: 9, 6
- Propanoate metabolism: 8, 10
- Pentose and glucuronate interconversions: 8, 14
- Primary bile acid biosynthesis: 8, 4
- Pyruvate metabolism: 8, 12
- Nicotinate and nicotinamide metabolism: 8, 9
- Peptidoglycan biosynthesis: 7, 4
- Streptomycin biosynthesis: 7, 8
- Fatty acid elongation: 7, 1
- Lysine biosynthesis: 7, 4
- Vitamin B6 metabolism: 7, 5
- Fructose and mannose metabolism: 7, 10
- Folate biosynthesis: 7, 3
- Naphthalene degradation: 7, 3
- Starch and sucrose metabolism: 6, 7
- Anthocyanin biosynthesis: 6, 1
- Valine, leucine and isoleucine degradation: 6, 2
- Thiamine metabolism: 6, 5
- Geraniol degradation: 5, 3
- Glyoxylate and dicarboxylate metabolism: 5, 6
- Glutathione metabolism: 4, 5
- Phenylalanine metabolism: 4, 4
- Glycerolipid metabolism: 4, 5
- Atrazine degradation: 4, 3
- Steroid biosynthesis: 4, 1
- Retinol metabolism: 4, 3
- Histidine metabolism: 4, 5
- Benzoate degradation: 3, 3
- Methane metabolism: 3, 5
- alpha-Linolenic acid metabolism: 3, 1
- Taurine and hypotaurine metabolism: 3, 5
- Fatty Acid Degradation: 3, 3
- Carbon fixation in photosynthetic organisms: 3, 6
- D-Alanine metabolism: 3, 3
- Phenylalanine, tyrosine and tryptophan biosynthesis: 3, 3
- Drug metabolism - cytochrome P450: 3, 2
- Tryptophan metabolism: 3, 2
- D-Glutamine and D-glutamate metabolism: 3, 3
- Sphingolipid metabolism: 2, 1
- Limonene and pinene degradation: 2, 1
- glycerol-3-phosphate to cytochrome bo oxidase electron transfer: 2, 1
- beta-Alanine metabolism: 2, 2
- Ascorbate and aldarate metabolism: 2, 2
- Inositol phosphate metabolism: 2, 1
- Riboflavin metabolism: 2, 1
- Aminobenzoate degradation: 2, 2
- Ether lipid metabolism: 2, 1
- superpathway of chorismate metabolism: 2, 1
- Polycyclic aromatic hydrocarbon degradation: 2, 1
- Lysine degradation: 2, 1
- Chloroalkane and chloroalkene degradation: 2, 2
- Carotenoid biosynthesis: 2, 4
- Glycosphingolipid biosynthesis - ganglio series: 2, 2
- Drug metabolism - other enzymes: 2, 2
- Tyrosine metabolism: 2, 4
- Biosynthesis of siderophore group nonribosomal peptides: 1, 1
- S-adenosyl-L-methionine cycle I: 1, 1
- (aminomethyl)phosphonate degradation: 1, 1
- Phosphonate and phosphinate metabolism: 1, 1
- 2-deoxy-D-glucose 6-phosphate degradation: 1, 1
- pyruvate fermentation to opines: 1, 1
- L-proline biosynthesis II (from arginine): 1, 2
- poly(ribitol phosphate) wall teichoic acid biosynthesis I (B. subtilis): 1, 1
- fructan biosynthesis: 1, 2
- glycerol degradation I: 1, 3
- citrate lyase activation: 1, 1
- Butirosin and neomycin biosynthesis: 1, 1
- Clavulanic acid biosynthesis: 1, 2
- acetyl-CoA fermentation to butanoate II: 1, 1
- Synthesis and degradation of ketone bodies: 1, 1
- Lipoic acid metabolism: 1, 1
- succinoglycan biosynthesis: 1, 1
- Flavone and flavonol biosynthesis: 1, 1
- Butanoate metabolism: 1, 1
- rubber biosynthesis: 1, 1
- Nitrogen metabolism: 1, 1
- sophoraflavanone G biosynthesis: 1, 1
- galactitol degradation: 1, 2
- glycerol degradation V: 1, 3
- heterolactic fermentation: 1, 1
- ATP biosynthesis: 1, 5
- Citrate cycle (TCA cycle): 1, 1
- Lipopolysaccharide biosynthesis: 1, 1
- superpathway of methylglyoxal degradation: 1, 2
- aerobic respiration I (cytochrome c): 1, 3
- lactose degradation II: 1, 1
- Toluene degradation: 1, 1
- Penicillin and cephalosporin biosynthesis: 1, 1
- Cyanoamino acid metabolism: 1, 1
- Selenocompound metabolism: 1, 1
- Metabolism of xenobiotics by cytochrome P450: 1, 2
- L-methionine salvage from L-homocysteine: 1, 1
- L-lysine biosynthesis V: 1, 1
- Styrene degradation: 1, 1
- C5-Branched dibasic acid metabolism: 1, 1
- sedoheptulose bisphosphate bypass: 1, 3
- Polyketide sugar unit biosynthesis: 1, 1
- pentose phosphate pathway (oxidative branch) I: 1, 1
- 2'-deoxymugineic acid phytosiderophore biosynthesis: 1, 1
- superpathway of pentose and pentitol degradation: 1, 1
- L-isoleucine degradation I: 1, 0
- L-leucine degradation I: 1, 0
- superpathway of ergosterol biosynthesis I: 1, 0
- enterobacterial common antigen biosynthesis: 1, 0

Biomass reaction GramPositiveBiomass auto biomass: 41.2914 ATP + 0.00793966 NAD + 0.00793966 NADP + 0.00793966 CoA + 0.00793966 FAD + 0.00793966 Pyridoxal phosphate + 0.00793966 S-Adenosyl-L-methionine + 0.261005 L-Glutamate + 0.00793966 Heme + 0.00793966 Mn2+ + 0.409331 Glycine + 0.00793966 Zn2+ + 0.267561 L-Alanine + 0.0424026 GTP + 0.323695 L-Lysine + 0.148326 L-Aspartate + 0.00793966 GSH + 0.00793966 Sulfate + 0.193398 L-Arginine + 0.0261242 CTP + 0.261005 L-Glutamine + 0.216753 L-Serine + 0.00793966 TPP + 0.00793966 Cu2+ + 0.113498 L-Methionine + 0.0282247 UTP + 0.00793966 Ca2+ + 0.0544956 L-Tryptophan + 0.176189 L-Phenylalanine + 41.257 H+ + 0.11104 L-Tyrosine + 0.056954 L-Cysteine + 0.00793966 Tetrahydrofolate + 0.00793966 Cl- + 0.34746 L-Leucine + 0.0180514 dATP + 0.00793966 Putrescine + 0.0819482 L-Histidine + 0.161028 L-Proline + 0.148326 L-Asparagine + 0.00793966 Co2+ + 0.307716 L-Valine + 0.186842 L-Threonine + 0.00793966 Calomide + 0.00793966 10-Formyltetrahydrofolate + 0.00793966 K+ + 0.00793966 Riboflavin + 0.00882679 dGTP + 0.00793966 Mg + 0.00793966 Spermidine + 0.270429 L-Isoleucine + 0.00793966 5-Methyltetrahydrofolate + 0.00882679 dCTP + 0.0180514 TTP + 0.00793966 Siroheme + 0.00180606 Bactoprenyl diphosphate + 0.00793966 Fe2+ + 0.00793966 fe3 + 0.00180606 tcam + 0.00793966 ACP + 0.00793966 2-Demethylmenaquinone 8 + 0.00793966 Menaquinone 8 + 0.00858713 phosphatidylethanolamine dioctadecanoyl + 0.00858713 Phosphatidylglycerol dioctadecanoyl + 0.00793966 Ubiquinone-8 + 0.00180606 Peptidoglycan polymer (n subunits) + 0.00180606 glycerol teichoic acid (n=45), linked, unsubstituted + 0.00180606 glycerol teichoic acid (n=45), linked, D-ala substituted + 0.00180606 glycerol teichoic acid (n=45), linked, glucose substituted + 0.00858713 Diisoheptadecanoylphosphatidylethanolamine + 0.00858713 Dianteisoheptadecanoylphosphatidylethanolamine + 0.00858713 Diisoheptadecanoylphosphatidylglycerol + 0.00858713 Dianteisoheptadecanoylphosphatidylglycerol + 0.00180606 Stearoyllipoteichoic acid (n=24), linked, unsubstituted + 0.00180606 Isoheptadecanoyllipoteichoic acid (n=24), linked, unsubstituted + 0.00180606 Anteisoheptadecanoyllipoteichoic acid (n=24), linked, unsubstituted + 0.00180606 Stearoyllipoteichoic acid (n=24), linked, glucose substituted + 0.00180606 Isoheptadecanoyllipoteichoic acid (n=24), linked, glucose substituted + 0.00180606 Anteisoheptadecanoyllipoteichoic acid (n=24), linked, glucose substituted + 0.00180606 Stearoyllipoteichoic acid (n=24), linked, N-acetyl-D-glucosamine + 0.00180606 Isoheptadecanoyllipoteichoic acid (n=24), linked, N-acetyl-D-glucosamine + 0.00180606 Anteisoheptadecanoyllipoteichoic acid (n=24), linked, N-acetyl-D-glucosamine + 0.00180606 Stearoyllipoteichoic acid (n=24), linked, D-alanine substituted + 0.00180606 Isoheptadecanoyllipoteichoic acid (n=24), linked, D-alanine substituted + 0.00180606 Anteisoheptadecanoyllipoteichoic acid (n=24), linked, D-alanine substituted + 0.00858713 Stearoylcardiolipin (B. subtilis) + 0.00858713 Isoheptadecanoylcardiolipin (B. subtilis) + 0.00858713 Anteisoheptadecanoylcardiolipin (B. subtilis) + Protein biosynthesis + DNA replication + RNA transcription => 45.354 H2O + 41.257 ADP + 41.2491 Phosphate + 0.184903 PPi + 0.00793966 Dimethylbenzimidazole + 0.00793966 Cobinamide + Biomass + 0.00793966 apo-ACP + 0.00722423 Peptidoglycan polymer (n-1 subunits)